# Sulfur cycle - Rhodococcus sp. SGAir0479
KEGG pathway rhsq01320
Organism: Rhodococcus sp. SGAir0479 (Prokaryotes > Bacteria > Actinomycetota > Rhodococcus)
The steps and any description are KEGG's general ones. This genome's genes are matched to them by orthology.
Only part of this genome's gene assignments is listed here.
Class: Pathway map

Sulfur is one of the six most common chemical elements CHNOPS that constitute living organisms. This map shows a biogeochemical cycle of sulfur compounds and how different microorganisms are responsible for chemical transformations under different environments including atmospheric, hydrospheric and lithospheric environments. Details of chemical reactions and responsible enzymes are shown in map00920 for Sulfur metabolism. Here chemical transformations are represented by KEGG modules, including sulfur reduction from elemental sulfur to hydrogen sulfide by sulfur-reducing bacteria and archaea, sulfide oxidation from hydrogen sulfide to elemental sulfur by sulfur-oxidizing phototrophs, sulfur oxidataion from thiosulfate to sulfate by sulfur-oxidizing chemotrophs, dissimilatory sulfate reduction by sulfate-reducing bacteria and archaea, and assimilatory sulfate reduction by both prokaryotes and eukaryotes excluding animals.

Assimilatory sulfate reduction, sulfate => H2S (module M00176, complete in this genome):
1) Sulfate => Adenylyl sulfate. ATP + Sulfate <=> Diphosphate + Adenylyl sulfate (R00529, EC 2.7.7.4). Catalysed by bifunctional enzyme CysN/CysC: cysC (E7742_04490), cysN (E7742_19640); sulfate adenylyltransferase subunit 1: E7742_10535.
2) Adenylyl sulfate => 3'-Phosphoadenylyl sulfate. ATP + Adenylyl sulfate <=> ADP + 3'-Phosphoadenylyl sulfate (R00509, EC 2.7.1.25). Catalysed by bifunctional enzyme CysN/CysC: cysC, cysN.
3) 3'-Phosphoadenylyl sulfate => Sulfite. Reaction R02021.
4) Sulfite => Hydrogen sulfide. Reaction R00858 or R00859.

Modules complete in this genome:
* Cysteine biosynthesis, serine => cysteine (M00021)
* Assimilatory sulfate reduction, sulfate => H2S (M00176)
